K562_Zielinski_2017_core (PhysiCelldFBA/dfba_sbml_models): Glycine, serine and threonine metabolism
Organism: Homo sapiens
4 reactions and 5 genes.
The model file names no subsystems; reactions are grouped by the subsystem or pathway that their identifiers have in BiGG, VMH, KEGG or MetaCyc, so a group may be only a fragment of its pathway.

- Acetyl-CoA + Glycine <=> L-2-Amino-3-oxobutanoate + CoA in the mitochondrion. glycine C-acetyltransferase (EC 2.3.1.29, 2.3.1.37), encoded by GCAT.
- Glycine + H+ + Lipoylprotein <=> S-Aminomethyldihydrolipoylprotein + CO2 in the mitochondrion. glycine-cleavage complex (lipoylprotein), mitochondrial (EC 1.4.4.2), encoded by AMT and DLD and GCSH and GLDC.
- S-Aminomethyldihydrolipoylprotein + 5,6,7,8-Tetrahydrofolate => Dihydrolipolprotein + 5,10-Methylenetetrahydrofolate + Ammonium in the mitochondrion. glycine-cleavage complex (lipoylprotein) irreversible, mitochondrial (EC 2.1.2.10), encoded by AMT and DLD and GCSH and GLDC.
- Dihydrolipolprotein + NAD+ <=> H+ + Lipoylprotein + NADH in the mitochondrion. glycine-cleavage complex (lipoylprotein), mitochondrial (EC 1.8.1.4), encoded by AMT and DLD and GCSH and GLDC.